Purine metabolism in an organism or community that the file does not name
Subsystem of SRR9220031.asm1 (Gibbons-Lab/2021_microbiome_course_data), a genome-scale metabolic model of an organism or community that the file does not name. It holds 12 reactions and 9 genes.
The model file names no subsystems; reactions are grouped by the subsystem or pathway that their identifiers have in BiGG, VMH, KEGG or MetaCyc, so a group may be only a fragment of its pathway.

- DGDP + H+ + Phosphoenolpyruvate -> DGTP + Pyruvate in the cytosol. DGTP:pyruvate 2-O-phosphotransferase, cytosol (EC 2.7.1.40), encoded by k141_86_10.
- ATP + Reduced FMN -> DATP + FMN C17H19N4O9P + H2O in the cytosol. ANTDR, encoded by k141_35_14.
- ADP + ATP + 4 H+ -> P1,P3-Bis(5-adenosyl) triphosphate + Diphosphate in the cytosol. AP3S, encoded by k141_32_36.
- H2O + P1,P3-Bis(5-adenosyl) triphosphate -> ADP + AMP + 5 H+ in the cytosol. TPHAP, no gene assigned.
- Allantoate + H2O <-> (-)-Ureidoglycolate + Urea in the cytosol. ATAH_1, no gene assigned.
- ATP + Deoxyguanosine -> ADP + DGMP + H+ in the cytosol. Deoxyguanosine kinase (EC 2.7.1.113, 2.7.1.145, 2.7.1.74), encoded by k141_62_38.
- ATP + GTP + 6 H+ -> AMP + PppGpp in the cytosol. GDPDPKE, encoded by k141_19_5 or k141_49_31.
- H2O + PppGpp -> 8 H+ + Phosphate + Guanosine 3',5'-bis(diphosphate) in the cytosol. GDTPR, encoded by k141_114_136 or k141_19_5.
- H2O + PppGpp -> GTP + 7 H+ + Diphosphate in the cytosol. PPGPPDPE, encoded by k141_49_31.
- Guanosine + H2O -> Guanine + D-Ribose in the cytosol. Ribosylpyrimidine nucleosidase (EC 3.2.2.1, 3.2.2.8), encoded by k141_74_119 or k141_93_9.
- Reduced FMN + GTP -> DGTP + FMN C17H19N4O9P + H2O in the cytosol. RNTR2_2, encoded by k141_35_14.
- DADP + H+ + Phosphoenolpyruvate -> DATP + Pyruvate in the cytosol. DATP:pyruvate O2-phosphotransferase Purine metabolism EC:2.7.1.40, encoded by k141_86_10.